Bacteria_sp_5 (MetabioinfomicsLab/Sanguineti_2025_code): seed.pwy73
Organism: an organism or community that the file does not name
26 reactions and 6 genes.

reaction | equation | compartment | EC | gene rule | PMID
rxn00459_c0: 2-phospho-D-glycerate hydro-lyase (phosphoenolpyruvate-forming) | 2-Phospho-D-glycerate ⇌ H2O + Phosphoenolpyruvate | cytosol | 4.2.1.11 | mca_mca_bin_89263_contig_77575_2934_3548 | -
rxn00545_c0: ATP:D-fructose-6-phosphate 1-phosphotransferase | ATP + D-fructose-6-phosphate → H+ + ADP + D-fructose-1,6-bisphosphate | cytosol | 2.7.1.11 | mca_mca_bin_89263_contig_21602_49_1221 | -
rxn00786_c0: D-fructose-1,6-bisphosphate D-glyceraldehyde-3-phosphate-lyase (glycerone-phosphate-forming) | D-fructose-1,6-bisphosphate ⇌ Glyceraldehyde3-phosphate + Glycerone-phosphate | cytosol | 4.1.2.13, 4.1.2.7 | mca_mca_bin_89263_contig_86435_468_1517 | -
rxn00747_c0: D-glyceraldehyde-3-phosphate aldose-ketose-isomerase | Glyceraldehyde3-phosphate ⇌ Glycerone-phosphate | cytosol | 5.3.1.1 | mca_mca_bin_89263_contig_71911_12_755 | -
rxn01334_c0: Sedoheptulose 1,7-bisphosphate D-glyceraldehyde-3-phosphate-lyase | Sedoheptulose 1,7-bisphosphate ⇌ Glycerone-phosphate + D-Erythrose4-phosphate | cytosol | 4.1.2.13, 4.1.2.7 | mca_mca_bin_89263_contig_86435_468_1517 | -
rxn01870_c0: D-Fructose 1-phosphate D-glyceraldehyde-3-phosphate-lyase | D-fructose-1-phosphate ⇌ Glycerone-phosphate + D-Glyceraldehyde | cytosol | 4.1.2.13, 4.1.2.7 | mca_mca_bin_89263_contig_86435_468_1517 | -
rxn15116_c0: beta-D-fructose-1,6-bisphosphate D-glyceraldehyde-3-phosphate-lyase (glycerone-phosphate-forming) | 1,6-di-O-phosphonato-beta-D-fructofuranose ⇌ Glyceraldehyde3-phosphate + Glycerone-phosphate | cytosol | 4.1.2.13, 4.1.2.7 | mca_mca_bin_89263_contig_86435_468_1517 | -
rxn00554_c0: CTP:D-fructose-6-phosphate 1-phosphotransferase | CTP + D-fructose-6-phosphate → H+ + D-fructose-1,6-bisphosphate + CDP | cytosol | 2.7.1.11 | mca_mca_bin_89263_contig_21602_49_1221 | -
rxn00556_c0: UTP:D-fructose-6-phosphate 1-phosphotransferase | UTP + D-fructose-6-phosphate → H+ + UDP + D-fructose-1,6-bisphosphate | cytosol | 2.7.1.11 | mca_mca_bin_89263_contig_21602_49_1221 | -
rxn00557_c0: ITP:D-fructose-6-phosphate 1-phosphotransferase | D-fructose-6-phosphate + ITP → H+ + D-fructose-1,6-bisphosphate + IDP | cytosol | 2.7.1.11 | mca_mca_bin_89263_contig_21602_49_1221 | -
rxn01106_c0: 2-Phospho-D-glycerate 2,3-phosphomutase | 2-Phospho-D-glycerate ⇌ 3-Phosphoglycerate | cytosol | 5.4.2.1, 2.7.5.3 | mca_mca_bin_89263_contig_141944_1043_3 | -
rxn01100_c0: ATP:3-phospho-D-glycerate 1-phosphotransferase | ATP + 3-Phosphoglycerate ⇌ ADP + 1,3-Bisphospho-D-glycerate | cytosol | 2.7.2.3 | mca_mca_bin_89263_contig_69029_777_1958 | -
rxn01216_c0: 3-phospho-D-glycerate 1,2-phosphomutase | H+ + 1,3-Bisphospho-D-glycerate → DPG | cytosol | 5.4.2.1, 2.7.5.3 | mca_mca_bin_89263_contig_141944_1043_3 | -
rxn01343_c0: ATP:Sedoheptulose 7-phosphate 1-phosphotransferase | ATP + Sedoheptulose7-phosphate → H+ + ADP + Sedoheptulose 1,7-bisphosphate | cytosol | 2.7.1.11 | mca_mca_bin_89263_contig_21602_49_1221 | -
rxn01346_c0: CTP:Sedoheptulose 7-phosphate 1-phosphotransferase | CTP + Sedoheptulose7-phosphate → H+ + CDP + Sedoheptulose 1,7-bisphosphate | cytosol | 2.7.1.11 | mca_mca_bin_89263_contig_21602_49_1221 | -
rxn01347_c0: UTP:Sedoheptulose 7-phosphate 1-phosphotransferase | UTP + Sedoheptulose7-phosphate → H+ + UDP + Sedoheptulose 1,7-bisphosphate | cytosol | 2.7.1.11 | mca_mca_bin_89263_contig_21602_49_1221 | -
rxn01348_c0: ITP:Sedoheptulose 7-phosphate 1-phosphotransferase | ITP + Sedoheptulose7-phosphate → H+ + IDP + Sedoheptulose 1,7-bisphosphate | cytosol | 2.7.1.11 | mca_mca_bin_89263_contig_21602_49_1221 | -
rxn02314_c0: ATP:D-tagatose-6-phosphate 1-phosphotransferase | ATP + D-Tagatose 6-phosphate → H+ + ADP + D-Tagatose 1,6-biphosphate | cytosol | 2.7.1.11 | mca_mca_bin_89263_contig_21602_49_1221 | -
rxn02315_c0: CTP:D-Tagatose 6-phosphate 1-phosphotransferase | CTP + D-Tagatose 6-phosphate → H+ + CDP + D-Tagatose 1,6-biphosphate | cytosol | 2.7.1.11 | mca_mca_bin_89263_contig_21602_49_1221 | -
rxn02316_c0: UTP:D-Tagatose 6-phosphate 1-phosphotransferase | UTP + D-Tagatose 6-phosphate → H+ + UDP + D-Tagatose 1,6-biphosphate | cytosol | 2.7.1.11 | mca_mca_bin_89263_contig_21602_49_1221 | -
rxn02317_c0: ITP:D-Tagatose 6-phosphate 1-phosphotransferase | ITP + D-Tagatose 6-phosphate → H+ + IDP + D-Tagatose 1,6-biphosphate | cytosol | 2.7.1.11 | mca_mca_bin_89263_contig_21602_49_1221 | -
rxn02936_c0: 3-Phospho-D-erythronate hydro-lyase | 3-Phospho-D-erythronate ⇌ H2O + Phosphoenol-4-deoxy-3-tetrulosonate | cytosol | 4.2.1.11 | mca_mca_bin_89263_contig_77575_2934_3548 | -
rxn15063_c0: CTP:D-fructose-6-phosphate 1-phosphotransferase | CTP + 6-O-phosphonato-beta-D-fructofuranose → H+ + CDP + 1,6-di-O-phosphonato-beta-D-fructofuranose | cytosol | 2.7.1.11 | mca_mca_bin_89263_contig_21602_49_1221 | -
rxn15065_c0: UTP:D-fructose-6-phosphate 1-phosphotransferase | UTP + 6-O-phosphonato-beta-D-fructofuranose → H+ + UDP + 1,6-di-O-phosphonato-beta-D-fructofuranose | cytosol | 2.7.1.11 | mca_mca_bin_89263_contig_21602_49_1221 | -
rxn15066_c0: ITP:D-fructose-6-phosphate 1-phosphotransferase | ITP + 6-O-phosphonato-beta-D-fructofuranose → H+ + IDP + 1,6-di-O-phosphonato-beta-D-fructofuranose | cytosol | 2.7.1.11 | mca_mca_bin_89263_contig_21602_49_1221 | -
rxn15493_c0: ATP:D-fructose-6-phosphate 1-phosphotransferase | ATP + 6-O-phosphonato-beta-D-fructofuranose → H+ + ADP + 1,6-di-O-phosphonato-beta-D-fructofuranose | cytosol | 2.7.1.11 | mca_mca_bin_89263_contig_21602_49_1221 | -